One subsystem of Path2Models BMID000000142521, a genome-scale metabolic model of Corynebacterium glutamicum (strain ATCC 13032 / DSM 20300 / JCM 1318 / LMG 3730 / NCIMB 10025): 4 reactions and 3 genes.
The model assigns no subsystems; reactions are grouped by the KEGG pathway of their KEGG reaction, so a group may be only a fragment of its pathway. Arrows are two-way because the pipeline did not curate directions.

reaction | equation | compartment | EC | gene rule | PMID
FMNH2:NAD+ oxidoreductase | 2 H(+) + NADH(2-) + flavin mononucleotide <=> FMNH2 + NAD(+) | intracellular | 1.5.1.-, 1.5.1.29, 1.5.1.39, 1.5.1.41, 1.5.1.42 | cg1850 or MetaCyc_GJDM_3021_MONOMER or MetaCyc_GJDM_3025_MONOMER | -
R06696 | H2O + Dihydrokalafungin <=> dioxygen + 5-Deoxodihydrokalafungin | intracellular | - | - | -
R09308 | H2O + (S)-DNPA <=> 2-((1R,3S),-1',9'-dihydroxy-1'-methyl-10'-oxo-3',4',5',10'-tetrahydro-1H-benzo[g]isochromen-3'-yl)acetate | intracellular | 4.2.1.- | - | -
R09307 | (S)-4-(3'-acetyl-5'-hydroxy-4'-oxo-1',4'-dihydronapthalen-2'-yl)-3-hydroxybutanoate <=> 2-((1R,3S),-1',9'-dihydroxy-1'-methyl-10'-oxo-3',4',5',10'-tetrahydro-1H-benzo[g]isochromen-3'-yl)acetate | intracellular | - | - | -

Genes: cg1850, MetaCyc_GJDM_3021_MONOMER, MetaCyc_GJDM_3025_MONOMER

Subsystem: Biosynthesis of type II polyketide products